AGORA2 Pseudomonas fragi A22: Cell wall biosynthesis
Organism: Pseudomonas fragi A22
22 reactions and 19 genes.
Reactions are grouped by the subsystem they have in other AGORA2 strains.

1. Ethanolamine ammonia-lyase (ETHAAL), EC 4.3.1.7
   Ethanolamine → Acetaldehyde + Ammonium  (cytoplasm)
   Genes: O5G_RS0100430 or O5G_RS0100425

2. glucosamine-1-phosphate N-acetyltransferase (G1PACT), EC 2.3.1.157
   Acetyl-CoA + D-Glucosamine 1-phosphate → N-Acetyl-D-glucosamine 1-phosphate + Coenzyme A + proton  (cytoplasm)
   Genes: O5G_RS0115325 and O5G_RS0115325

3. glutamine synthetase (uaaAgld) (GLNSP1), EC 6.3.1.2
   ATP + Ammonium + Undecaprenyl-diphospho-N-acetylmuramoyl-(N-acetylglucosamine)-L-alanyl-D-glutamyl-L-lysyl-D-alanyl-D-alanine → ADP + proton + hydrogenphosphate + Undecaprenyl-diphospho-N-acetylmuramoyl-(N-acetylglucosamine)-L-alanyl-D-glutaminyl-L-lysyl-D-alanyl-D-alanine  (cytoplasm)
   Genes: O5G_RS0110815

4. Hexadecanoyl(palmitoyl)-glycerol-3-phosphate O-acyltransferase (HDG3PACT)
   Glycerol 3-phosphate + fa6coa,Iso-C16:0 CoA Isohexadecanoyl-CoA ⇌ 1-hexadecanoyl-sn-glycerol 3-phosphate + Coenzyme A  (cytoplasm)
   Genes: O5G_RS0106455 or (O5G_RS0104260 and O5G_RS0114350)

5. phosphoglucosamine mutase (PGAMT), EC 5.4.2.10
   D-Glucosamine 1-phosphate ⇌ D-Glucosamine 6-phosphate  (cytoplasm)
   Genes: O5G_RS0118480

6. Stearoyl-glycerol-3-phosphate O-acyltransferase (SGAT)
   Glycerol 3-phosphate + Stearoyl-CoA (n-C18:0CoA) → 1-octadecanoyl-sn-glycerol 3-phosphate + Coenzyme A  (cytoplasm)
   Genes: O5G_RS0106455 or (O5G_RS0114350 and O5G_RS0104260)

7. Tetradecanoyl-CoA(myristoyl)-glycerol-3-phosphate O-acyltransferase (TDG3PACT)
   Glycerol 3-phosphate + Tetradecanoyl-CoA (n-C14:0CoA) ⇌ 1-tetradecanoyl-sn-glycerol 3-phosphate + Coenzyme A  (cytoplasm)
   Genes: O5G_RS0106455 or (O5G_RS0104260 and O5G_RS0114350)

8. DTDP-4-Dehydrorhamnose 3, 5-Epimerase (TDPDRE), EC 5.1.3.13
   dTDP-4-dehydro-6-deoxy-alpha-D-glucose(2-) → dTDP-4-dehydro-6-deoxy-L-mannose(2-)  (cytoplasm)
   Genes: O5G_RS0108810

9. UDP-N-acetylenolpyruvoylglucosamine reductase (UAPGR), EC 1.1.1.158
   proton + Nicotinamide adenine dinucleotide phosphate - reduced + UDP-N-acetyl-3-O-(1-carboxyvinyl)-D-glucosamine → Nicotinamide adenine dinucleotide phosphate + UDP-N-acetylmuramate  (cytoplasm)
   Genes: O5G_RS0104210

10. UDP-N-acetylmuramoyl-L-alanine synthetase (UAMAS), EC 6.3.2.8
   L-alanine + ATP + UDP-N-acetylmuramate → ADP + proton + hydrogenphosphate + UDP-N-acetylmuramoyl-L-alanine  (cytoplasm)
   Genes: O5G_RS0101785

11. UDP-N-acetylmuramoyl-L-alanyl-D-glutamate synthetase (UAMAGS), EC 6.3.2.9
   ATP + D-Glutamate + UDP-N-acetylmuramoyl-L-alanine → ADP + proton + hydrogenphosphate + UDP-N-acetylmuramoyl-L-alanyl-D-glutamate  (cytoplasm)
   Genes: O5G_RS0101770

12. UDP-N-acetylmuramoyl-L-alanyl-D-glutamyl-meso-2,6-diaminopimelate synthetase (UAAGDS), EC 6.3.2.13
   meso-2,6-Diaminoheptanedioate + ATP + UDP-N-acetylmuramoyl-L-alanyl-D-glutamate → ADP + proton + hydrogenphosphate + UDP-N-acetylmuramoyl-L-alanyl-D-gamma-glutamyl-meso-2,6-diaminopimelate  (cytoplasm)
   Genes: O5G_RS0101755

13. UDP-N-acetylmuramoyl-L-alanyl-D-glutamyl-meso-2,6-diaminopimeloyl-D-alanyl-D-alanine synthetase (UGMDDS), EC 6.3.2.15
   D-Alanyl-D-alanine + ATP + UDP-N-acetylmuramoyl-L-alanyl-D-gamma-glutamyl-meso-2,6-diaminopimelate → ADP + proton + hydrogenphosphate + UDP-N-acetylmuramoyl-L-alanyl-D-glutamyl-meso-2,6-diaminopimeloyl-D-alanyl-D-alanine  (cytoplasm)

14. phospho-N-acetylmuramoyl-pentapeptide-transferase (meso-2,6-diaminopimelate) (PAPPT3), EC 2.7.8.13
   Undecaprenyl phosphate + UDP-N-acetylmuramoyl-L-alanyl-D-glutamyl-meso-2,6-diaminopimeloyl-D-alanyl-D-alanine → Undecaprenyl-diphospho-N-acetylmuramoyl-L-alanyl-D-glutamyl-meso-2,6-diaminopimeloyl-D-alanyl-D-alanine + UMP  (cytoplasm)
   Genes: O5G_RS0101765

15. UDP-N-acetylglucosamine-N-acetylmuramyl-(pentapeptide)pyrophosphoryl-undecaprenol N-acetylglucosamine transferase (UAGPT3), EC 2.4.1.227
   UDP-N-acetyl-alpha-D-glucosamine(2-) + Undecaprenyl-diphospho-N-acetylmuramoyl-L-alanyl-D-glutamyl-meso-2,6-diaminopimeloyl-D-alanyl-D-alanine → proton + Undecaprenyl-diphospho-N-acetylmuramoyl-(N-acetylglucosamine)-L-ala-D-glu-meso-2,6-diaminopimeloyl-D-ala-D-ala + UDP  (cytoplasm)
   Genes: O5G_RS0101780

16. glutamine synthetase (uaagmda) (GLNSP3), EC 6.3.1.2
   ATP + Ammonium + Undecaprenyl-diphospho-N-acetylmuramoyl-(N-acetylglucosamine)-L-ala-D-glu-meso-2,6-diaminopimeloyl-D-ala-D-ala → ADP + proton + hydrogenphosphate + Undecaprenyl-diphospho-N-acetylmuramoyl-(N-acetylglucosamine)-L-alanyl-D-glutaminyl-meso-2,6-diaminopimeloyl-D-alanyl-D-alanine  (cytoplasm)
   Genes: O5G_RS0110815

17. Peptidoglycan subunit synthesis (PEPGLY)
   Peptidoglycan polymer (n-1 subunits) + proton + Undecaprenyl-diphospho-N-acetylmuramoyl-(N-acetylglucosamine)-L-ala-D-glu-meso-2,6-diaminopimeloyl-D-ala-D-ala → Peptidoglycan polymer (n subunits) + Carbon dioxide + Undecaprenyl diphosphate  (cytoplasm)
   Genes: O5G_RS0110510 or O5G_RS0118660

18. undecaprenyl-diphosphatase (UDCPDP), EC 3.6.1.27
   Water + Undecaprenyl diphosphate → proton + hydrogenphosphate + Undecaprenyl phosphate  (cytoplasm)
   Genes: O5G_RS0120340

19. phospho-N-acetylmuramoyl-pentapeptide-transferase (gamma-glutamate) (PAPPT2), EC 2.7.8.13
   UDP-N-acetylmuramoyl-L-alanyl-gamma-D-glutamyl-L-lysyl-D-alanyl-D-alanine + Undecaprenyl phosphate → Undecaprenyl-diphospho-N-acetylmuramoyl-L-alanyl-gamma-D-glutamyl-L-lysyl-D-alanyl-D-alanine + UMP  (cytoplasm)
   Genes: O5G_RS0101765

20. UDP-N-acetylglucosamine-N-acetylmuramyl-(pentapeptide)pyrophosphoryl-undecaprenol N-acetylglucosamine transferase (UAGPT2), EC 2.4.1.227
   Undecaprenyl-diphospho-N-acetylmuramoyl-L-alanyl-gamma-D-glutamyl-L-lysyl-D-alanyl-D-alanine + UDP-N-acetyl-alpha-D-glucosamine(2-) → proton + Undecaprenyl-diphospho-N-acetylmuramoyl-(N-acetylglucosamine)-L-alanyl-gamma-D-glutamyl-L-lysyl-D-alanyl-D-alanine + UDP  (cytoplasm)
   Genes: O5G_RS0101780

21. glutamine synthetase (uaaGgla) (GLNSP2), EC 6.3.1.2
   ATP + Ammonium + Undecaprenyl-diphospho-N-acetylmuramoyl-(N-acetylglucosamine)-L-alanyl-gamma-D-glutamyl-L-lysyl-D-alanyl-D-alanine → ADP + proton + hydrogenphosphate + Undecaprenyl-diphospho-N-acetylmuramoyl-(N-acetylglucosamine)-L-alanyl-D-isoglutaminyl-L-lysyl-D-alanyl-D-alanine  (cytoplasm)
   Genes: O5G_RS0110815

22. Undecaprenyl diphosphate synthase (UDCPDPS), EC 2.5.1.31
   Farnesyl diphosphate + 8 Isopentenyl diphosphate → 8 Diphosphate + Undecaprenyl diphosphate  (cytoplasm)
   Genes: O5G_RS0106355